One subsystem of 380_genome (pavan-kumar-s/community_modelling), a genome-scale metabolic model of an organism or community that the file does not name: 8 reactions and 7 genes.

reaction | equation | compartment | EC | gene rule | PMID
ATP:L-aspartate 4-phosphotransferase | ATP + L-Aspartate ⇌ ADP + 4-Phospho-L-aspartate | cytosol | 2.7.2.4 | NODE_3_428969_430168 | -
L-Aspartate-4-semialdehyde:NADP+ oxidoreductase (phosphorylating) | Phosphate + NADP + L-Aspartate4-semialdehyde ⇌ H+ + NADPH + 4-Phospho-L-aspartate | cytosol | 1.2.1.11 | NODE_5_97959_96949 | -
L-Aspartate-4-semialdehyde hydro-lyase (adding pyruvate and cyclizing) | Pyruvate + L-Aspartate4-semialdehyde → H2O + H+ + (2S,4S)-4-Hydroxy-2,3,4,5-tetrahydrodipicolinate | cytosol | 4.3.3.7, 4.2.1.52 | NODE_3_412671_413555 or NODE_3_281167_280283 | -
2,3,4,5-Tetrahydrodipicolinate:NAD+ oxidoreductase | H+ + NADH + (2S,4S)-4-Hydroxy-2,3,4,5-tetrahydrodipicolinate → H2O + NAD + tetrahydrodipicolinate | cytosol | 1.17.1.8, 1.3.1.26 | NODE_3_413694_414443 | -
2,3,4,5-Tetrahydrodipicolinate:NADP+ oxidoreductase | H+ + NADPH + (2S,4S)-4-Hydroxy-2,3,4,5-tetrahydrodipicolinate → H2O + NADP + tetrahydrodipicolinate | cytosol | 1.17.1.8, 1.3.1.26 | NODE_3_413694_414443 | -
LL-2,6-Diaminoheptanedioate 2-epimerase | LL-2,6-Diaminopimelate ⇌ meso-2,6-Diaminopimelate | cytosol | 5.1.1.7 | NODE_8_91501_90677 | -
meso-2,6-diaminoheptanedioate carboxy-lyase (L-lysine-forming) | H+ + meso-2,6-Diaminopimelate → CO2 + L-Lysine | cytosol | 4.1.1.20 | - | -
N-Succinyl-L-2,6-diaminoheptanedioate:2-oxoglutarate amino-transferase | 2-Oxoglutarate + N-Succinyl-L-2,6-diaminopimelate ⇌ L-Glutamate + N-Succinyl-L-2-amino-6-oxopimelate | cytosol | 2.6.1.17 | NODE_19_13112_11937 | -

Genes: NODE_3_428969_430168, NODE_5_97959_96949, NODE_3_412671_413555, NODE_3_281167_280283, NODE_8_91501_90677, NODE_3_413694_414443, NODE_19_13112_11937

Subsystem: L-lysine biosynthesis I